UDP-N-acetylmuramoyl-pentapeptide biosynthesis III (meso-diaminopimelate containing) in an organism or community that the file does not name
Subsystem of output_orthofinder_from_LF82 (PaulineGHG/aucomana), a genome-scale metabolic model of an organism or community that the file does not name. It holds 4 reactions and 5 genes.

reaction | equation | compartment | EC | gene rule | PMID
DALADALALIG-RXN: D-alanine--D-alanine ligase B | 2 D-alanine + ATP -> H+ + D-alanyl-D-alanine + phosphate + ADP | cytosol | - | (ECIAI1_0377) or (ECIAI1_0091) | -
UDP-NACMURALGLDAPAALIG-RXN: UDP-N-acetylmuramoyl-L-alanyl-D-glutamyl-meso-2,6-diaminopimelate ligase | UDP-N-acetyl-α-D-muramoyl-L-alanyl-γ-D-glutamyl-meso-2,6-diaminopimelate + ATP + D-alanyl-D-alanine -> H+ + UDP-N-acetyl-α-D-muramoyl-L-alanyl-γ-D-glutamyl-meso-2,6-diaminopimeloyl-D-alanyl-D-alanine + phosphate + ADP | cytosol | - | ECIAI1_0085 | -
UDP-NACMUR-ALA-LIG-RXN: UDP-N-acetylmuramate--L-alanine ligase | L-alanine + ATP + UDP-N-acetyl-α-D-muramate -> H+ + UDP-N-acetyl-α-D-muramoyl-L-alanine + phosphate + ADP | cytosol | - | ECIAI1_0090 | -
UDPNACETYLGLUCOSAMENOLPYRTRANS-RXN: UDP-N-acetylglucosamine 1-carboxyvinyltransferase | UDP-N-acetyl-α-D-glucosamine + phosphoenolpyruvate -> UDP-N-acetyl-α-D-glucosamine-enolpyruvate + phosphate | cytosol | - | ECIAI1_3337 | -

Genes: ECIAI1_0377, ECIAI1_0091, ECIAI1_0090, ECIAI1_0085, ECIAI1_3337